# Glycolysis / Gluconeogenesis - Klebsiella pneumoniae subsp. pneumoniae KPNIH32
KEGG pathway kpg00010
Organism: Klebsiella pneumoniae subsp. pneumoniae KPNIH32 (Prokaryotes > Bacteria > Enterobacteria > Klebsiella)
The steps and any description are KEGG's general ones. This genome's genes are matched to them by orthology.
Class: Metabolism > Carbohydrate metabolism

Glycolysis is the process of converting glucose into pyruvate and generating small amounts of ATP (energy) and NADH (reducing power). It is a central pathway that produces important precursor metabolites: six-carbon compounds of glucose-6P and fructose-6P and three-carbon compounds of glycerone-P, glyceraldehyde-3P, glycerate-3P, phosphoenolpyruvate, and pyruvate. Acetyl-CoA, another important precursor metabolite, is produced by oxidative decarboxylation of pyruvate. When the enzyme genes of this pathway are examined in completely sequenced genomes, the reaction steps of three-carbon compounds from glycerone-P to pyruvate form a conserved core module, which is found in almost all organisms and which sometimes contains operon structures in bacterial genomes. Gluconeogenesis is a synthesis pathway of glucose from noncarbohydrate precursors. It is essentially a reversal of glycolysis with minor variations of alternative paths.

[Glycolysis (Embden-Meyerhof pathway), glucose => pyruvate (module M00001, complete in this genome)]
1) alpha-D-Glucose => alpha-D-Glucose 6-phosphate. ATP + alpha-D-Glucose <=> ADP + alpha-D-Glucose 6-phosphate (R01786, EC 2.7.1.2). Catalysed by glucokinase: glk (KPNIH32_19565).
2) alpha-D-Glucose 6-phosphate <=> D-Fructose 6-phosphate (R13199, EC 5.3.1.9). Catalysed by glucose-6-phosphate isomerase: pgi (KPNIH32_01385).
3) D-Fructose 6-phosphate => D-Fructose 1,6-bisphosphate. ATP + D-Fructose 6-phosphate <=> ADP + D-Fructose 1,6-bisphosphate (R00756, EC 2.7.1.11). Catalysed by 6-phosphofructokinase 1: KPNIH32_00240, KPNIH32_00395; 6-phosphofructokinase 2: KPNIH32_16040.
4) D-Fructose 1,6-bisphosphate <=> Glycerone phosphate + D-Glyceraldehyde 3-phosphate (R01068, EC 4.1.2.13). Catalysed by fructose-bisphosphate aldolase, class II: KPNIH32_00255, KPNIH32_05720, KPNIH32_23115; fructose-bisphosphate aldolase, class I: KPNIH32_18575.
5) Glycerone phosphate <=> D-Glyceraldehyde 3-phosphate. D-Glyceraldehyde 3-phosphate <=> Glycerone phosphate (R01015, EC 5.3.1.1). Catalysed by triosephosphate isomerase (TIM): KPNIH32_26920.
6) D-Glyceraldehyde 3-phosphate <=> 3-Phospho-D-glyceroyl phosphate. D-Glyceraldehyde 3-phosphate + Orthophosphate + NAD+ <=> 3-Phospho-D-glyceroyl phosphate + NADH + H+ (R01061, EC 1.2.1.12). Catalysed by glyceraldehyde 3-phosphate dehydrogenase (phosphorylating): KPNIH32_10725, KPNIH32_12330, KPNIH32_13515.
7) 3-Phospho-D-glyceroyl phosphate <=> 3-Phospho-D-glycerate. ATP + 3-Phospho-D-glycerate <=> ADP + 3-Phospho-D-glyceroyl phosphate (R01512, EC 2.7.2.3). Catalysed by phosphoglycerate kinase: KPNIH32_23120.
8) 3-Phospho-D-glycerate <=> 2-Phospho-D-glycerate. 2-Phospho-D-glycerate <=> 3-Phospho-D-glycerate (R01518, EC 5.4.2.11, 5.4.2.12). Catalysed by 2,3-bisphosphoglycerate-dependent phosphoglycerate mutase: gpmA (KPNIH32_08320); 2,3-bisphosphoglycerate-independent phosphoglycerate mutase: KPNIH32_26670; 2,3-bisphosphoglycerate-dependent phosphoglycerate mutase: KPNIH32_03780.
9) 2-Phospho-D-glycerate <=> Phosphoenolpyruvate. 2-Phospho-D-glycerate <=> Phosphoenolpyruvate + H2O (R00658, EC 4.2.1.11). Catalysed by enolase 1/2/3: eno (KPNIH32_21970).
10) Phosphoenolpyruvate => Pyruvate. ATP + Pyruvate <=> ADP + Phosphoenolpyruvate (R00200, EC 2.7.1.40). Catalysed by pyruvate kinase: KPNIH32_15765, KPNIH32_17060.

[Gluconeogenesis, oxaloacetate => fructose-6P (module M00003, complete in this genome)]
1) Oxaloacetate => Phosphoenolpyruvate. ATP + Oxaloacetate <=> ADP + Phosphoenolpyruvate + CO2 (R00341, EC 4.1.1.49). Catalysed by phosphoenolpyruvate carboxykinase (ATP): KPNIH32_16590, KPNIH32_25705.
2) Phosphoenolpyruvate <=> 2-Phospho-D-glycerate. Reaction R00658 (eno), as in step 9 of module M00001.
3) 2-Phospho-D-glycerate <=> 3-Phospho-D-glycerate. Reaction R01518 (gpmA, KPNIH32_26670, KPNIH32_03780), as in step 8 of module M00001.
4) 3-Phospho-D-glycerate <=> 3-Phospho-D-glyceroyl phosphate. Reaction R01512 (KPNIH32_23120), as in step 7 of module M00001.
5) 3-Phospho-D-glyceroyl phosphate <=> D-Glyceraldehyde 3-phosphate. Reaction R01061 (KPNIH32_10725, KPNIH32_12330, KPNIH32_13515), as in step 6 of module M00001.
6) D-Glyceraldehyde 3-phosphate <=> Glycerone phosphate. Reaction R01015 (KPNIH32_26920), as in step 5 of module M00001.
7) Glycerone phosphate + D-Glyceraldehyde 3-phosphate <=> D-Fructose 1,6-bisphosphate. Reaction R01068 (KPNIH32_00255, KPNIH32_05720, KPNIH32_23115, KPNIH32_18575), as in step 4 of module M00001.
8) D-Fructose 1,6-bisphosphate => D-Fructose 6-phosphate. D-Fructose 1,6-bisphosphate + H2O <=> D-Fructose 6-phosphate + Orthophosphate (R00762, EC 3.1.3.11). Catalysed by fructose-1,6-bisphosphatase II: KPNIH32_26900; fructose-1,6-bisphosphatase I: KPNIH32_02560.

[Pyruvate oxidation, pyruvate => acetyl-CoA (module M00307, complete in this genome)]
1) Pyruvate + Thiamin diphosphate => 2-(alpha-Hydroxyethyl)thiamine diphosphate. Pyruvate + Thiamin diphosphate <=> 2-(alpha-Hydroxyethyl)thiamine diphosphate + CO2 (R00014, EC 1.2.4.1). Catalysed by pyruvate dehydrogenase E1 component: aceE (KPNIH32_04450).
2) 2-(alpha-Hydroxyethyl)thiamine diphosphate + Enzyme N6-(lipoyl)lysine <=> [Dihydrolipoyllysine-residue acetyltransferase] S-acetyldihydrolipoyllysine + Thiamin diphosphate (R03270, EC 1.2.4.1). Catalysed by pyruvate dehydrogenase E1 component: aceE.
3) [Dihydrolipoyllysine-residue acetyltransferase] S-acetyldihydrolipoyllysine <=> Acetyl-CoA + Enzyme N6-(dihydrolipoyl)lysine. Acetyl-CoA + Enzyme N6-(dihydrolipoyl)lysine <=> CoA + [Dihydrolipoyllysine-residue acetyltransferase] S-acetyldihydrolipoyllysine (R02569, EC 2.3.1.12). Catalysed by pyruvate dehydrogenase E2 component (dihydrolipoyllysine-residue acetyltransferase): aceF (KPNIH32_04455), KPNIH32_05260.
* Alternative to steps 1-3: Pyruvate => Acetyl-CoA. Pyruvate + CoA + NAD+ <=> Acetyl-CoA + CO2 + NADH + H+ (R00209, EC 1.2.1.104). Catalysed by pyruvate dehydrogenase E1 component: aceE; dihydrolipoyl dehydrogenase: KPNIH32_04460, KPNIH32_05255; pyruvate dehydrogenase E2 component (dihydrolipoyllysine-residue acetyltransferase): aceF, KPNIH32_05260. Alternatively: 2 Reduced ferredoxin + Acetyl-CoA + CO2 + 2 H+ <=> 2 Oxidized ferredoxin + Pyruvate + CoA (R01196, EC 1.2.7.1). Catalysed by pyruvate-ferredoxin/flavodoxin oxidoreductase: KPNIH32_12085. Alternatively: Pyruvate + CoA + Oxidized flavodoxin <=> Acetyl-CoA + CO2 + Reduced flavodoxin (R10866, EC 1.2.8.1). Catalysed by pyruvate-ferredoxin/flavodoxin oxidoreductase: KPNIH32_12085.
4) Enzyme N6-(dihydrolipoyl)lysine <=> Enzyme N6-(lipoyl)lysine. Enzyme N6-(dihydrolipoyl)lysine + NAD+ <=> Enzyme N6-(lipoyl)lysine + NADH + H+ (R07618, EC 1.8.1.4). Catalysed by dihydrolipoyl dehydrogenase: KPNIH32_04460, KPNIH32_05255.

[Further reactions]
* alpha-D-Glucose <=> beta-D-Glucose (R01602, EC 5.1.3.3). Catalysed by aldose 1-epimerase: galM (KPNIH32_08325).
* beta-D-Glucose => beta-D-Glucose 6-phosphate. ATP + beta-D-Glucose <=> ADP + beta-D-Glucose 6-phosphate (R01600, EC 2.7.1.2). Catalysed by glucokinase: glk.
* alpha-D-Glucose 6-phosphate <=> beta-D-Glucose 6-phosphate (R02739, EC 5.1.3.15, 5.3.1.9). Catalysed by glucose-6-phosphate 1-epimerase: KPNIH32_10720; glucose-6-phosphate isomerase: pgi.
* alpha-D-Glucose 6-phosphate <=> beta-D-Fructose 6-phosphate (R02740, EC 5.3.1.9). Catalysed by glucose-6-phosphate isomerase: pgi.
* Pyruvate <=> Phosphoenolpyruvate. ATP + Pyruvate + H2O <=> AMP + Phosphoenolpyruvate + Orthophosphate (R00199, EC 2.7.9.2). Catalysed by pyruvate, water dikinase: KPNIH32_15920.
* Acetate => Acetyl-CoA. ATP + Acetate + CoA <=> AMP + Diphosphate + Acetyl-CoA (R00235, EC 6.2.1.1). Catalysed by acetyl-CoA synthetase: KPNIH32_01745.
* Acetaldehyde <=> Acetate. Acetaldehyde + NADP+ + H2O <=> Acetate + NADPH + H+ (R00711, EC 1.2.1.-). Catalysed by aldehyde dehydrogenase: KPNIH32_21265.
* (S)-Lactate <=> Pyruvate. (S)-Lactate + NAD+ <=> Pyruvate + NADH + H+ (R00703, EC 1.1.1.27). Catalysed by L-lactate dehydrogenase: ldh (KPNIH32_13095).
* Ethanol <=> Acetaldehyde. Ethanol + NADP+ <=> Acetaldehyde + NADPH + H+ (R00746, EC 1.1.1.2). Catalysed by alcohol/geraniol dehydrogenase (NADP+): KPNIH32_02915; alcohol dehydrogenase (NADP+): KPNIH32_27025.
* Ethanol <=> Acetaldehyde. Ethanol + NAD+ <=> Acetaldehyde + NADH + H+ (R00754, EC 1.1.1.1). Catalysed by alcohol dehydrogenase: KPNIH32_00310; S-(hydroxymethyl)glutathione dehydrogenase / alcohol dehydrogenase: KPNIH32_14835; alcohol dehydrogenase: KPNIH32_19830; acetaldehyde dehydrogenase / alcohol dehydrogenase: KPNIH32_16135; alcohol dehydrogenase, propanol-preferring: adhP (KPNIH32_14320).
* D-Glucose 1-phosphate => alpha-D-Glucose. D-Glucose 1-phosphate + H2O <=> alpha-D-Glucose + Orthophosphate (R00947, EC 3.1.3.10). Catalysed by glucose-1-phosphatase: KPNIH32_09870; glucose-1-phosphatase: KPNIH32_00170.
* D-Glucose 1-phosphate <=> alpha-D-Glucose 6-phosphate (R00959, EC 5.4.2.2). Catalysed by phosphoglucomutase: KPNIH32_08055.
* D-Glucose => alpha-D-Glucose 6-phosphate. Protein N(pi)-phospho-L-histidine + D-Glucose <=> Protein histidine + alpha-D-Glucose 6-phosphate (R02738, EC 2.7.1.199). Catalysed by sugar PTS system EIIA component: KPNIH32_19705; glucose PTS system EIICB or EIICBA component: KPNIH32_10235; maltose/glucose PTS system EIICB component: KPNIH32_12380.
* Salicin => Salicin 6-phosphate. Protein N(pi)-phospho-L-histidine + Salicin <=> Protein histidine + Salicin 6-phosphate (R04394, EC 2.7.1.-). Catalysed by beta-glucoside (arbutin/salicin/cellobiose) PTS system EIICB component: KPNIH32_21600; sugar PTS system EIIA component: KPNIH32_19705.
* Salicin 6-phosphate => beta-D-Glucose 6-phosphate. Salicin 6-phosphate + H2O <=> Salicyl alcohol + beta-D-Glucose 6-phosphate (R05134, EC 3.2.1.86). Catalysed by 6-phospho-beta-glucosidase: KPNIH32_02695, KPNIH32_10975, KPNIH32_11375; 6-phospho-beta-glucosidase: KPNIH32_08750, KPNIH32_14880, KPNIH32_18720, KPNIH32_20010, KPNIH32_21605, KPNIH32_21690, KPNIH32_22560, KPNIH32_23000.
* Arbutin => Arbutin 6-phosphate. Protein N(pi)-phospho-L-histidine + Arbutin <=> Protein histidine + Arbutin 6-phosphate (R05132, EC 2.7.1.-). Catalysed by beta-glucoside (arbutin/salicin/cellobiose) PTS system EIICB component: KPNIH32_21600; sugar PTS system EIIA component: KPNIH32_19705.
* Arbutin 6-phosphate => beta-D-Glucose 6-phosphate. Arbutin 6-phosphate + H2O <=> Hydroquinone + beta-D-Glucose 6-phosphate (R05133, EC 3.2.1.86). Catalysed by 6-phospho-beta-glucosidase: KPNIH32_02695, KPNIH32_10975, KPNIH32_11375; 6-phospho-beta-glucosidase: KPNIH32_08750, KPNIH32_14880, KPNIH32_18720, KPNIH32_20010, KPNIH32_21605, KPNIH32_21690, KPNIH32_22560, KPNIH32_23000.
* Ethanol => Acetaldehyde. Ethanol + Ubiquinone <=> Acetaldehyde + Ubiquinol (R09479, EC 1.1.5.5). Catalysed by alcohol dehydrogenase (quinone), cytochrome c subunit: KPNIH32_15490.

[Compounds on the reference map, across all species]
Pyruvate; Acetyl-CoA; D-Glucose; Acetate; Oxaloacetate; Thiamin diphosphate; Phosphoenolpyruvate; Acetaldehyde; D-Fructose 6-phosphate; D-Glucose 1-phosphate; Glycerone phosphate; D-Glyceraldehyde 3-phosphate; (S)-Lactate; 3-Phospho-D-glycerate; beta-D-Glucose; 3-Phospho-D-glyceroyl phosphate; alpha-D-Glucose; D-Fructose 1,6-bisphosphate; Ethanol; 2-Phospho-D-glycerate; alpha-D-Glucose 6-phosphate; 2,3-Bisphospho-D-glycerate; beta-D-Glucose 6-phosphate; Salicin; 2-(alpha-Hydroxyethyl)thiamine diphosphate; Arbutin; Arbutin 6-phosphate; Salicin 6-phosphate; Enzyme N6-(lipoyl)lysine; Enzyme N6-(dihydrolipoyl)lysine; [Dihydrolipoyllysine-residue acetyltransferase] S-acetyldihydrolipoyllysine

[Modules complete in this genome]
* Glycolysis, core module involving three-carbon compounds (M00002)
* Gluconeogenesis, oxaloacetate => fructose-6P (M00003)
* Glycolysis (Embden-Meyerhof pathway), glucose => pyruvate (M00001)
* Pyruvate oxidation, pyruvate => acetyl-CoA (M00307)

[Related pathways]
* Citrate cycle (TCA cycle); Pentose phosphate pathway; Starch and sucrose metabolism; Pyruvate metabolism; Propanoate metabolism; Carbon fixation by Calvin cycle
